One subsystem of Gut microbiome atlas model msp_0205, a genome-scale metabolic model of Firmicutes bacterium CAG:124 (metagenomic species pangenome msp_0205): 3 reactions.
The model file names no subsystems; reactions are grouped by the subsystem or pathway that their identifiers have in BiGG, VMH, KEGG or MetaCyc, so a group may be only a fragment of its pathway.

1. 3-Carboxy-3-hydroxy-4-methylpentanoate 3-methyl-2-oxobutanoate-lyase, EC 2.3.3.13, 4.1.3.12
   H2O + Acetyl-CoA + 3-Methyl-2-oxobutanoate => CoA + H+ + 2-Isopropylmalate  (cytosol)

2. (R)-2,3-Dihydroxy-3-methylpentanoate hydro-lyase, EC 4.2.1.9
   2,3-Dihydroxy-3-methylvalerate => H2O + 3MOP  (cytosol)

3. 2-aceto-2-hydroxybutanoate synthase, EC 4.1.3.18
   Pyruvate + H+ + 2-Oxobutyrate => CO2 + 2-Aceto-2-hydroxybutanoate  (cytosol)

Subsystem: Valine, leucine and isoleucine biosynthesis